One subsystem of blankName (QuantitativeBiology/ai-hackathon-humangem), a genome-scale metabolic model of Homo sapiens: 572 reactions and 55 genes (part 4 of 4).

- H+ + NADPH + O2 + acetaminophen/paracetamol -> H2O + NADP+ + 3-hydroxy-acetaminophen in the endoplasmic reticulum. oxidation of acetaminophen to 3-OH-acetaminophen in hepatocytes (EC 1.14.13.-), encoded by CYP2E1 or CYP2A6. PMID 27147854, 11095574.
- ATP [cytosol] + H2O [cytosol] + 4-beta-OH-gliclazide [cytosol] -> ADP [cytosol] + H+ [cytosol] + Pi [cytosol] + 4-beta-OH-gliclazide [extracellular]. excretion of 4-beta-OH-gliclazide into bile, no gene assigned. PMID 1794262.
- 4-beta-OH-gliclazide [cytosol] <-> 4-beta-OH-gliclazide [extracellular]. excretion of 4-beta-OH-gliclazide into hepatic vein, no gene assigned. PMID 8825191.
- H+ + NADPH + O2 + Gliclazide -> H2O + NADP+ + 4-beta-OH-gliclazide in the endoplasmic reticulum. oxidation of gliclazide to 4-beta-OH-gliclazide in hepatocytes, no gene assigned. PMID 18204476, 1794262, 17517049, 8825191, 3984386.
- 4-beta-OH-gliclazide [endoplasmic reticulum] <-> 4-beta-OH-gliclazide [cytosol]. 4BHGLZitr, no gene assigned.
- 4-OH-midazolam-glucuronide [cytosol] <-> 4-OH-midazolam-glucuronide [extracellular]. efflux of 4-OH-midazolam-glucuronide into hepatic vein, no gene assigned. PMID 18256203, 7199324.
- UDP-glucuronate + 4-OH-midazolam -> H+ + UDP + 4-OH-midazolam-glucuronide in the endoplasmic reticulum. glucuronidation of 4-OH-midazolam in enterocytes, encoded by UGT2B4 or UGT2B7 or UGT1A4. PMID 8689807, 3196361, 8185679, 18256203, 17998299.
- 4-OH-midazolam-glucuronide [endoplasmic reticulum] <-> 4-OH-midazolam-glucuronide [cytosol]. 4HMDGLUCitr, no gene assigned.
- H+ + NADPH + O2 + Midazolam -> H2O + NADP+ + 4-OH-midazolam in the endoplasmic reticulum. oxidation of midazolam to 4-OH-midazolam in hepatocytes (EC 1.14.13.-, 1.14.14.1), encoded by CYP3A5 or CYP3A4. PMID 8689807, 3196361, 8185679, 18256203, 17635335.
- 4-OH-midazolam [endoplasmic reticulum] <-> 4-OH-midazolam [cytosol]. 4OHMDZitr, no gene assigned.
- 4-OH-midazolam [cytosol] <-> 4-OH-midazolam [extracellular]. efflux of 4-OH-midazolam into hepatic vein, no gene assigned. PMID 18256203, 7199324.
- ATP [cytosol] + H2O [cytosol] + 6-alpha-OH-gliclazide [cytosol] -> ADP [cytosol] + H+ [cytosol] + Pi [cytosol] + 6-alpha-OH-gliclazide [extracellular]. excretion of 6-alpha-OH-gliclazide into bile, no gene assigned. PMID 1794262.
- 6-alpha-OH-gliclazide [cytosol] <-> 6-alpha-OH-gliclazide [extracellular]. excretion of 6-alpha-OH-gliclazide into hepatic vein, no gene assigned. PMID 8825191.
- H+ + NADPH + O2 + Gliclazide -> H2O + NADP+ + 6-alpha-OH-gliclazide in the endoplasmic reticulum. oxidation of gliclazide to 6-alpha-OH-gliclazide in hepatocytes, no gene assigned. PMID 18204476, 1794262, 17517049, 8825191, 3984386.
- 6-alpha-OH-gliclazide [endoplasmic reticulum] <-> 6-alpha-OH-gliclazide [cytosol]. 6AHGLZitr, no gene assigned.
- ATP [cytosol] + H2O [cytosol] + 6-beta-OH-gliclazide [cytosol] -> ADP [cytosol] + H+ [cytosol] + Pi [cytosol] + 6-beta-OH-gliclazide [extracellular]. excretion of 6-beta-OH-gliclazide into bile, no gene assigned. PMID 1794262.
- 6-beta-OH-gliclazide [cytosol] <-> 6-beta-OH-gliclazide [extracellular]. excretion of 6-beta-OH-gliclazide into hepatic vein, no gene assigned. PMID 8825191.
- ATP [cytosol] + H2O [cytosol] + 6-beta-OH-gliclazide-glucuronide [cytosol] -> ADP [cytosol] + H+ [cytosol] + Pi [cytosol] + 6-beta-OH-gliclazide-glucuronide [extracellular]. excretion of 6-beta-OH-gliclazide-glucuronide into bile, no gene assigned. PMID 1794262.
- 6-beta-OH-gliclazide-glucuronide [cytosol] <-> 6-beta-OH-gliclazide-glucuronide [extracellular]. excretion of 6-beta-OH-gliclazide-glucuronide into hepatic vein, no gene assigned. PMID 8825191.
- UDP-glucuronate + 6-beta-OH-gliclazide -> H+ + UDP + 6-beta-OH-gliclazide-glucuronide in the endoplasmic reticulum. glucuronidation of 6-beta-OH-gliclazide-glucuronide in hepatocytes, no gene assigned. PMID 3984386.
- 6-beta-OH-gliclazide-glucuronide [endoplasmic reticulum] <-> 6-beta-OH-gliclazide-glucuronide [cytosol]. 6BHGLZGLCitr, no gene assigned.
- H+ + NADPH + O2 + Gliclazide -> H2O + NADP+ + 6-beta-OH-gliclazide in the endoplasmic reticulum. oxidation of gliclazide to 6-beta-OH-gliclazide in hepatocytes (EC 1.14.13.-, 1.14.14.1), encoded by CYP2D6 or CYP2C9 or CYP2C8 or CYP2C19. PMID 18204476, 1794262, 17517049, 8825191, 3984386.
- 6-beta-OH-gliclazide [endoplasmic reticulum] <-> 6-beta-OH-gliclazide [cytosol]. 6BHGLZitr, no gene assigned.
- ATP [cytosol] + H2O [cytosol] + 7-alpha-OH-gliclazide [cytosol] -> ADP [cytosol] + H+ [cytosol] + Pi [cytosol] + 7-alpha-OH-gliclazide [extracellular]. excretion of 7-alpha-OH-gliclazide into bile, no gene assigned. PMID 1794262.
- 7-alpha-OH-gliclazide [cytosol] <-> 7-alpha-OH-gliclazide [extracellular]. excretion of 7-alpha-OH-gliclazide into hepatic vein, no gene assigned. PMID 8825191.
- H+ + NADPH + O2 + Gliclazide -> H2O + NADP+ + 7-alpha-OH-gliclazide in the endoplasmic reticulum. oxidation of gliclazide to 7-alpha-OH-gliclazide in hepatocytes, no gene assigned. PMID 18204476, 1794262, 17517049, 8825191, 3984386.
- 7-alpha-OH-gliclazide [endoplasmic reticulum] <-> 7-alpha-OH-gliclazide [cytosol]. 7AHGLZitr, no gene assigned.
- ATP [cytosol] + H2O [cytosol] + 7-beta-OH-gliclazide [cytosol] -> ADP [cytosol] + H+ [cytosol] + Pi [cytosol] + 7-beta-OH-gliclazide [extracellular]. excretion of 7-beta-OH-gliclazide into bile, no gene assigned. PMID 1794262.
- 7-beta-OH-gliclazide [cytosol] <-> 7-beta-OH-gliclazide [extracellular]. excretion of 7-beta-OH-gliclazide into hepatic vein, no gene assigned. PMID 8825191.
- ATP [cytosol] + H2O [cytosol] + 7-beta-OH-gliclazide-glucuronide [cytosol] -> ADP [cytosol] + H+ [cytosol] + Pi [cytosol] + 7-beta-OH-gliclazide-glucuronide [extracellular]. excretion of 7-beta-OH-gliclazide-glucuronide into bile, no gene assigned. PMID 1794262.
- 7-beta-OH-gliclazide-glucuronide [cytosol] <-> 7-beta-OH-gliclazide-glucuronide [extracellular]. excretion of 7-beta-OH-gliclazide-glucuronide into hepatic vein, no gene assigned. PMID 8825191.
- UDP-glucuronate + 7-beta-OH-gliclazide -> H+ + UDP + 7-beta-OH-gliclazide-glucuronide in the endoplasmic reticulum. glucuronidation of 7-beta-OH-gliclazide-glucuronide in hepatocytes, no gene assigned. PMID 3984386.
- 7-beta-OH-gliclazide-glucuronide [endoplasmic reticulum] <-> 7-beta-OH-gliclazide-glucuronide [cytosol]. 7BHGLZGLCitr, no gene assigned.
- H+ + NADPH + O2 + Gliclazide -> H2O + NADP+ + 7-beta-OH-gliclazide in the endoplasmic reticulum. oxidation of gliclazide to 7-beta-OH-gliclazide in hepatocytes (EC 1.14.13.-, 1.14.14.1), encoded by CYP2C9 or CYP2C8 or CYP2C19. PMID 18204476, 1794262, 17517049, 8825191, 3984386.
- 7-beta-OH-gliclazide [endoplasmic reticulum] <-> 7-beta-OH-gliclazide [cytosol]. 7BHGLZitr, no gene assigned.
- ATP [cytosol] + H2O [cytosol] + acetaminophen/paracetamol [cytosol] -> ADP [cytosol] + H+ [cytosol] + Pi [cytosol] + acetaminophen/paracetamol [extracellular]. efflux of acetaminophen by P-gp from the enterocytes into lumen (EC 3.6.3.44), encoded by ABCB1. PMID 16930294, 20955690.
- acetaminophen/paracetamol [extracellular] <-> acetaminophen/paracetamol [cytosol]. uptake of acetaminophen by enterocytes, no gene assigned. PMID 8165189, 34689.
- acetaminophen/paracetamol [cytosol] <-> acetaminophen/paracetamol [endoplasmic reticulum]. ACMPitr, no gene assigned.
- UDP-glucuronate + acetaminophen/paracetamol -> H+ + UDP + Acetaminophen glucuronide in the endoplasmic reticulum. glucuronidation of acetaminophen in hepatocytes (EC 2.4.1.17), encoded by UGT1A6 or UGT1A9 or UGT1A1. PMID 11714888, 11215692.
- Acetaminophen glucuronide [endoplasmic reticulum] <-> Acetaminophen glucuronide [cytosol]. ACMPGLUitr, no gene assigned.
- ATP [cytosol] + H2O [cytosol] + Acetaminophen glucuronide [cytosol] -> ADP [cytosol] + H+ [cytosol] + Pi [cytosol] + Acetaminophen glucuronide [extracellular]. efflux of acetaminophen-glucuronide-conjugate from enterocytes into portal blood, encoded by ABCC3. https://link.springer.com/chapter/10.1007/978-1-4419-0840-7_2
- ATP [cytosol] + H2O [cytosol] + Acetaminophen glucuronide [extracellular] -> ADP [cytosol] + H+ [cytosol] + Pi [cytosol] + Acetaminophen glucuronide [cytosol]. uptake of acetaminophen-glucuronide-conjugate by the hepatocytes, encoded by ABCC3. https://link.springer.com/chapter/10.1007/978-1-4419-0840-7_2
- H+ + NADPH + O2 + acetaminophen/paracetamol -> 2 H2O + NADP+ + NAPQI in the endoplasmic reticulum. NAPQIhr, no gene assigned.
- 5 H+ + 6 NADPH + O2 + SAM + NAPQI + PAPS -> 5 H2O + 6 NADP+ + SAH + thiomethyl-conjugate-acetaminophen + PAP in the endoplasmic reticulum. TMACMPhr, no gene assigned.
- UDP-glucuronate + thiomethyl-conjugate-acetaminophen -> H+ + UDP + glucuronide-thiomethyl-acetaminophen conjugate in the endoplasmic reticulum. glucuronidation of thiomethyl-acetaminophen conjugate in hepatocytes, no gene assigned. PMID 1026559.
- H+ + NADPH + O2 + thiomethyl-conjugate-acetaminophen -> H2O + NADP+ + thiomethyl-sulphoxide-conjugate-acetaminophen in the endoplasmic reticulum. formation of thiomethyl-sulphoxide-conjugate of acetaminophen in hepatocytes, no gene assigned. PMID 11215692.
- UDP-glucuronate + thiomethyl-sulphoxide-conjugate-acetaminophen -> H+ + UDP + thiomethyl-sulphoxide-acetaminophen-glucuronide in the endoplasmic reticulum. glucuronidation of thiomethyl-sulphoxide-conjugate of acetaminophen in hepatocytes, no gene assigned. PMID 1026559.
- thiomethyl-sulphoxide-conjugate-acetaminophen [endoplasmic reticulum] <-> thiomethyl-sulphoxide-conjugate-acetaminophen [cytosol]. THSACMPitr, no gene assigned.
- thiomethyl-conjugate-acetaminophen [endoplasmic reticulum] <-> thiomethyl-conjugate-acetaminophen [cytosol]. TMACMPitr, no gene assigned.
- ATP [cytosol] + H2O [cytosol] + acetaminophen/paracetamol [extracellular] -> ADP [cytosol] + H+ [cytosol] + Pi [cytosol] + acetaminophen/paracetamol [cytosol]. uptake of acetaminophen by the hepatocytes, encoded by ABCC3. https://link.springer.com/chapter/10.1007/978-1-4419-0840-7_2
- acetaminophen-glutathione-conjugate [extracellular] <-> acetaminophen-glutathione-conjugate [cytosol]. uptake of acetaminophen-glutathione-conjugate into the enterocytes, no gene assigned. PMID 533560.
- ATP [cytosol] + H2O [cytosol] + acetaminophen-glutathione-conjugate [cytosol] -> ADP [cytosol] + H+ [cytosol] + Pi [cytosol] + acetaminophen-glutathione-conjugate [extracellular]. efflux of acetaminophen-glutathione-conjugate from enterocytes into portal blood, encoded by ABCC3. https://link.springer.com/chapter/10.1007/978-1-4419-0840-7_2
- ATP [cytosol] + H2O [cytosol] + acetaminophen-glutathione-conjugate [extracellular] -> ADP [cytosol] + H+ [cytosol] + Pi [cytosol] + acetaminophen-glutathione-conjugate [cytosol]. uptake of acetaminophen-glutathione-conjugate by the hepatocytes, encoded by ABCC3. https://link.springer.com/chapter/10.1007/978-1-4419-0840-7_2
- acetaminophen-glutathione-conjugate [cytosol] <-> acetaminophen-glutathione-conjugate [endoplasmic reticulum]. ACMPGLUTitr, no gene assigned.
- acetaminophen-glutathione-conjugate -> glutamate + cysteine-conjugate-acetaminophen + glycine in the endoplasmic reticulum. ACMPGLUTTRsc, no gene assigned.
- glycine [endoplasmic reticulum] <-> glycine [cytosol]. GLYitr, no gene assigned.
- cysteine-conjugate-acetaminophen [endoplasmic reticulum] <-> cysteine-conjugate-acetaminophen [cytosol]. CYSACMPitr, no gene assigned.
- acetyl-CoA + cysteine-conjugate-acetaminophen -> CoA + H+ + acetaminophen-mercapturate-conjugate/N-acetyl-cysteine-acetaminophen in the cytosol. acetylation of cysteine-conjugate-acetaminophen in hepatocytes, no gene assigned. PMID 11215692.
- ATP [cytosol] + H2O [cytosol] + acetaminophen-mercapturate-conjugate/N-acetyl-cysteine-acetaminophen [cytosol] -> ADP [cytosol] + H+ [cytosol] + Pi [cytosol] + acetaminophen-mercapturate-conjugate/N-acetyl-cysteine-acetaminophen [extracellular]. efflux of acetaminophen-mercapturate-conjugate from enterocytes into portal blood, encoded by ABCC3. https://link.springer.com/chapter/10.1007/978-1-4419-0840-7_2
- ATP [cytosol] + H2O [cytosol] + acetaminophen-mercapturate-conjugate/N-acetyl-cysteine-acetaminophen [extracellular] -> ADP [cytosol] + H+ [cytosol] + Pi [cytosol] + acetaminophen-mercapturate-conjugate/N-acetyl-cysteine-acetaminophen [cytosol]. uptake of acetaminophen-mercapturate-conjugate by the hepatocytes, encoded by ABCC3. https://link.springer.com/chapter/10.1007/978-1-4419-0840-7_2
- ATP [cytosol] + H2O [cytosol] + cysteine-conjugate-acetaminophen [cytosol] -> ADP [cytosol] + H+ [cytosol] + Pi [cytosol] + cysteine-conjugate-acetaminophen [extracellular]. efflux of cysteine-conjugate-acetaminophen into hepatic vein, no gene assigned. PMID 1026559, 11215692.
- H+ + NADPH + O2 + AM1 (cyclosporine) -> H2O + NADP+ + AM19 (cyclosporine) in the endoplasmic reticulum. alternative pathway for formation of AM19 from AM1 in hepatocytes (EC 1.14.13.-, 1.14.14.1), encoded by CYP3A5 or CYP3A4. PMID 8595701.
- AM19 (cyclosporine) [endoplasmic reticulum] <-> AM19 (cyclosporine) [cytosol]. AM19CSitr, no gene assigned.
- ATP [cytosol] + H2O [cytosol] + AM19 (cyclosporine) [cytosol] -> ADP [cytosol] + H+ [cytosol] + Pi [cytosol] + AM19 (cyclosporine) [extracellular]. efflux of AM19-cyclosporine into bile, no gene assigned. PMID 8361996, 8595701, 3276417, 1788988. https://link.springer.com/chapter/10.1007/978-1-4419-0840-7_2
- AM19 (cyclosporine) [cytosol] <-> AM19 (cyclosporine) [extracellular]. efflux of AM19-cyclosporine into hepatic vein, no gene assigned. PMID 8361996, 8595701, 3276417, 1788988. https://link.springer.com/chapter/10.1007/978-1-4419-0840-7_2
- H+ + NADPH + O2 + AM9 (cyclosporine) -> H2O + NADP+ + AM19 (cyclosporine) in the endoplasmic reticulum. oxidation of AM9 to AM19 (cyclosporine) in hepatocytes, no gene assigned. PMID 8361996, 2568911, 10503812.
- H+ + SAH + AM1A (cyclosporine) -> SAM + AM1A4N (cyclosporine) in the cytosol. demethylation of AM1A to AM1A4N in hepatocytes, no gene assigned. PMID 8361996, 2568911, 10503812.
- ATP [cytosol] + H2O [cytosol] + AM1A4N (cyclosporine) [cytosol] -> ADP [cytosol] + H+ [cytosol] + Pi [cytosol] + AM1A4N (cyclosporine) [extracellular]. efflux of AM1A4N-cyclosporine into bile, no gene assigned. PMID 1788988, 8361996, 8595701, 3276417. https://link.springer.com/chapter/10.1007/978-1-4419-0840-7_2
- O2 + AM1c (cyclosporine) -> H+ + H2O + AM1Ac (cyclosporine) in the endoplasmic reticulum. oxidation of AM1c to AM1Ac in hepatocytes (alternative mechanism), no gene assigned. PMID 8595701, 8361996.
- NADPH + O2 + AM1AL (cyclosporine) -> H2O + NADP+ + AM1A (cyclosporine) in the endoplasmic reticulum. formation of AM1A-cyclosporine in hepatocytes, no gene assigned. PMID 8361996, 2568911, 10503812.
- AM1A (cyclosporine) [endoplasmic reticulum] <-> AM1A (cyclosporine) [cytosol]. AM1ACSitr, no gene assigned.
- ATP [cytosol] + H2O [cytosol] + AM1A (cyclosporine) [cytosol] -> ADP [cytosol] + H+ [cytosol] + Pi [cytosol] + AM1A (cyclosporine) [extracellular]. efflux of AM1A-cyclosporine into bile, no gene assigned. PMID 8361996, 8595701, 3276417, 1788988. https://link.springer.com/chapter/10.1007/978-1-4419-0840-7_2
- AM1A (cyclosporine) [cytosol] <-> AM1A (cyclosporine) [extracellular]. efflux of AM1A (cyclosporine) into portal blood, no gene assigned. PMID 8849485, 1389941, 8361996, 8595701.
- NADP+ + AM1 (cyclosporine) -> H+ + NADPH + AM1AL (cyclosporine) in the cytosol. formation of AM1AL-cyclosporine in hepatocytes, no gene assigned. PMID 8361996, 2568911, 10503812.
- ATP [cytosol] + H2O [cytosol] + AM1AL (cyclosporine) [cytosol] -> ADP [cytosol] + H+ [cytosol] + Pi [cytosol] + AM1AL (cyclosporine) [extracellular]. efflux of AM1AL-cyclosporine into bile, no gene assigned. PMID 1788988, 8361996, 8595701, 3276417. https://link.springer.com/chapter/10.1007/978-1-4419-0840-7_2
- AM1AL (cyclosporine) [cytosol] <-> AM1AL (cyclosporine) [extracellular]. efflux of AM1AL (cyclosporine) into portal blood, no gene assigned. PMID 8849485, 1389941, 8361996, 8595701.
- AM1AL (cyclosporine) [cytosol] <-> AM1AL (cyclosporine) [endoplasmic reticulum]. AM1ALCSitr, no gene assigned.
- H+ + SAH + AM1c9 (cyclosporine) -> SAM + AM1c4N9 (cyclosporine) in the cytosol. demethylation of AM1c9 to AM1c4N9 in hepatocytes (alternative mechanism), no gene assigned. PMID 8595701, 8361996.
- ATP [cytosol] + H2O [cytosol] + AM1c4N9 (cyclosporine) [cytosol] -> ADP [cytosol] + H+ [cytosol] + Pi [cytosol] + AM1c4N9 (cyclosporine) [extracellular]. efflux of AM1c4N9-cyclosporine into bile, no gene assigned. PMID 1788988, 8361996, 8595701, 3276417. https://link.springer.com/chapter/10.1007/978-1-4419-0840-7_2
- H+ + NADPH + O2 + AM1c (cyclosporine) -> H2O + NADP+ + AM1c9 (cyclosporine) in the endoplasmic reticulum. oxidation of AM1c to AM1c9 in hepatocytes (alternative mechanism), no gene assigned. PMID 8595701, 8361996.
- AM1c9 (cyclosporine) [endoplasmic reticulum] <-> AM1c9 (cyclosporine) [cytosol]. AM1C9CSitr, no gene assigned.
- ATP [cytosol] + H2O [cytosol] + AM1c9 (cyclosporine) [cytosol] -> ADP [cytosol] + H+ [cytosol] + Pi [cytosol] + AM1c9 (cyclosporine) [extracellular]. efflux of AM1c9-cyclosporine into bile, no gene assigned. PMID 8361996, 8595701, 3276417, 1788988. https://link.springer.com/chapter/10.1007/978-1-4419-0840-7_2
- AM1c9 (cyclosporine) [cytosol] <-> AM1c9 (cyclosporine) [extracellular]. efflux of AM1c9-cyclosporine into hepatic vein, no gene assigned. PMID 8361996, 8595701, 3276417, 1788988. https://link.springer.com/chapter/10.1007/978-1-4419-0840-7_2
- H+ + NADPH + O2 + cyclosporine -> H2O + NADP+ + AM1c (cyclosporine) in the endoplasmic reticulum. oxidation of cyclosporine to AM1c in hepatocytes, no gene assigned. PMID 8361996, 2568911, 10503812.
- UDP-glucuronate + AM1c (cyclosporine) -> H+ + UDP + AM1c-glucuronide (cyclosporine) in the endoplasmic reticulum. glucuronidation of AM1c in hepatocytes, no gene assigned. PMID 8361996.
- AM1c (cyclosporine) [endoplasmic reticulum] <-> AM1c (cyclosporine) [cytosol]. AM1CCSitr, no gene assigned.
- ATP [cytosol] + H2O [cytosol] + AM1c (cyclosporine) [cytosol] -> ADP [cytosol] + H+ [cytosol] + Pi [cytosol] + AM1c (cyclosporine) [extracellular]. efflux of AM1c-cyclosporine into bile, no gene assigned. PMID 8361996, 8595701, 3276417, 1788988. https://link.springer.com/chapter/10.1007/978-1-4419-0840-7_2
- AM1c (cyclosporine) [cytosol] <-> AM1c (cyclosporine) [extracellular]. efflux of AM1c-cyclosporine into hepatic vein, no gene assigned. PMID 8361996, 8595701, 3276417, 1788988. https://link.springer.com/chapter/10.1007/978-1-4419-0840-7_2
- H+ + NADPH + O2 + cyclosporine -> H2O + NADP+ + AM1 (cyclosporine) in the endoplasmic reticulum. oxidation of cyclosporine to AM1 in hepatocytes (EC 1.14.13.-, 1.14.14.1), encoded by CYP3A5 or CYP3A4. PMID 8361996, 2568911, 10503812.
- AM1 (cyclosporine) [endoplasmic reticulum] <-> AM1 (cyclosporine) [cytosol]. AM1CSAitr, no gene assigned.
- AM1 (cyclosporine) [cytosol] <-> AM1 (cyclosporine) [extracellular]. efflux of AM1 (cyclosporine) into portal blood, no gene assigned. PMID 8849485, 1389941, 8361996, 8595701.
- ATP [cytosol] + H2O [cytosol] + AM1 (cyclosporine) [cytosol] -> ADP [cytosol] + H+ [cytosol] + Pi [cytosol] + AM1 (cyclosporine) [extracellular]. efflux of AM1-cyclosporine into bile, no gene assigned. PMID 8361996, 8595701, 3276417, 1788988. https://link.springer.com/chapter/10.1007/978-1-4419-0840-7_2
- H+ + SAH + AM9 (cyclosporine) -> SAM + AM4N9 (cyclosporine) in the cytosol. demethylation of AM9 to AM4N9 in hepatocytes, no gene assigned. PMID 8361996, 2568911, 10503812.
- AM4N9 (cyclosporine) [cytosol] <-> AM4N9 (cyclosporine) [extracellular]. efflux of AM4N9-cyclosporine into hepatic vein, no gene assigned. PMID 8361996, 8595701, 3276417, 1788988. https://link.springer.com/chapter/10.1007/978-1-4419-0840-7_2
- ATP [cytosol] + H2O [cytosol] + AM4N9 (cyclosporine) [cytosol] -> ADP [cytosol] + H+ [cytosol] + Pi [cytosol] + AM4N9 (cyclosporine) [extracellular]. efflux of AM4N9-cyclosporine into bile, no gene assigned. PMID 8361996, 8595701, 3276417, 1788988. https://link.springer.com/chapter/10.1007/978-1-4419-0840-7_2
- AM4N9 (cyclosporine) [endoplasmic reticulum] <-> AM4N9 (cyclosporine) [cytosol]. AM4N9CSitr, no gene assigned.
- H+ + NADPH + O2 + AM4N (cyclosporine) -> H2O + NADP+ + AM4N9 (cyclosporine) in the endoplasmic reticulum. oxidation of AM4N to AM4N9 in hepatocytes, no gene assigned. PMID 8361996, 2568911, 10503812.
- H+ + SAH + cyclosporine -> SAM + AM4N (cyclosporine) in the cytosol. demethylation of cyclosporine to AM4N in hepatocytes, no gene assigned. PMID 8361996, 2568911, 10503812.
- ATP [cytosol] + H2O [cytosol] + AM4N (cyclosporine) [cytosol] -> ADP [cytosol] + H+ [cytosol] + Pi [cytosol] + AM4N (cyclosporine) [extracellular]. efflux of AM4N-cyclosporine into bile, no gene assigned. PMID 8361996, 8595701, 3276417, 1788988. https://link.springer.com/chapter/10.1007/978-1-4419-0840-7_2
- AM4N (cyclosporine) [cytosol] <-> AM4N (cyclosporine) [extracellular]. efflux of AM4N (cyclosporine) into portal blood, no gene assigned. PMID 8849485, 1389941, 8361996, 8595701.
- AM4N (cyclosporine) [cytosol] <-> AM4N (cyclosporine) [endoplasmic reticulum]. AM4NCSitr, no gene assigned.
- H+ + NADPH + O2 + cyclosporine -> H2O + NADP+ + AM9 (cyclosporine) in the endoplasmic reticulum. oxidation of cyclosporine to AM9 in hepatocytes (EC 1.14.13.-, 1.14.14.1), encoded by CYP3A5 or CYP3A4. PMID 8361996, 2568911, 10503812.
- AM9 (cyclosporine) [endoplasmic reticulum] <-> AM9 (cyclosporine) [cytosol]. AM9CSAitr, no gene assigned.
- ATP [cytosol] + H2O [cytosol] + AM9 (cyclosporine) [cytosol] -> ADP [cytosol] + H+ [cytosol] + Pi [cytosol] + AM9 (cyclosporine) [extracellular]. efflux of AM9-cyclosporine into bile, no gene assigned. PMID 8361996, 8595701, 3276417, 1788988. https://link.springer.com/chapter/10.1007/978-1-4419-0840-7_2
- AM9 (cyclosporine) [cytosol] <-> AM9 (cyclosporine) [extracellular]. efflux of AM9 (cyclosporine) into portal blood, no gene assigned. PMID 8849485, 1389941, 8361996, 8595701.
- ATP [cytosol] + H2O [cytosol] + carboxy-gliclazide [cytosol] -> ADP [cytosol] + H+ [cytosol] + Pi [cytosol] + carboxy-gliclazide [extracellular]. excretion of carboxy-gliclazide into bile, no gene assigned. PMID 1794262.
- carboxy-gliclazide [cytosol] <-> carboxy-gliclazide [extracellular]. excretion of carboxy-gliclazide into hepatic vein, no gene assigned. PMID 8825191.
- O2 + Methyl-hydroxy-gliclazide -> H+ + H2O + carboxy-gliclazide in the endoplasmic reticulum. oxidation of methyl-hydroxy-gliclazide to carboxy-gliclazide in hepatocytes, no gene assigned. PMID 18204476, 1794262, 17517049, 8825191, 3984386.
- carboxy-gliclazide [endoplasmic reticulum] <-> carboxy-gliclazide [cytosol]. CRGLZitr, no gene assigned.
- cyclosporine [extracellular] <-> cyclosporine [cytosol]. uptake of cyclosporine by the enterocytes, no gene assigned. PMID 1540489.
- ATP [cytosol] + H2O [cytosol] + cyclosporine [cytosol] -> ADP [cytosol] + H+ [cytosol] + Pi [cytosol] + cyclosporine [extracellular]. efflux of cyclosporine by P-gp from the enterocytes into lumen (EC 3.6.3.44), encoded by ABCB1. PMID 20103563.
- cyclosporine [cytosol] <-> cyclosporine [endoplasmic reticulum]. CSAitr, no gene assigned.
- ATP [cytosol] + H2O [cytosol] + dehydro-gliclazide [cytosol] -> ADP [cytosol] + H+ [cytosol] + Pi [cytosol] + dehydro-gliclazide [extracellular]. excretion of dehydro-gliclazide into bile, no gene assigned. PMID 1794262.
- dehydro-gliclazide [cytosol] <-> dehydro-gliclazide [extracellular]. excretion of dehydro-gliclazide into hepatic vein, no gene assigned. PMID 8825191.
- NADP+ + Gliclazide -> H+ + NADPH + dehydro-gliclazide in the cytosol. dehydrogenation of gliclazide to dehydro-gliclazide in hepatocytes, no gene assigned. PMID 8825191.
- 3 H+ + O2 + 3 SAH + Tacrolimus -> 3 SAM + 31-O-Desmethyl,19-Hydroxy,37, 39-Epoxy-tacrolimus in the endoplasmic reticulum. formation of epoxy derivative of tacrolimus in hepatocytes, no gene assigned. PMID 12190331, 7536652, 17965516, 16501005.
- ATP [cytosol] + H2O [cytosol] + Gliclazide [cytosol] -> ADP [cytosol] + H+ [cytosol] + Pi [cytosol] + Gliclazide [extracellular]. excretion of gliclazide into bile, no gene assigned. PMID 1794262.
- Gliclazide [extracellular] <-> Gliclazide [cytosol]. uptake of gliclazide into enterocytes, no gene assigned. PMID 18844675, 1794262.
- Gliclazide [cytosol] <-> Gliclazide [endoplasmic reticulum]. GLZitr, no gene assigned.
- H+ + NADPH + O2 + Gliclazide -> H2O + NADP+ + Methyl-hydroxy-gliclazide in the endoplasmic reticulum. oxidation of gliclazide to methyl-hydroxy-gliclazide in hepatocytes (EC 1.14.13.-, 1.14.14.1), encoded by CYP2C18 or CYP2C9 or CYP2C19. PMID 18204476, 1794262, 17517049, 8825191, 3984386.
- Methyl-hydroxy-gliclazide [endoplasmic reticulum] <-> Methyl-hydroxy-gliclazide [cytosol]. MHGLZitr, no gene assigned.
- ATP [cytosol] + H2O [cytosol] + Methyl-hydroxy-gliclazide [cytosol] -> ADP [cytosol] + H+ [cytosol] + Pi [cytosol] + Methyl-hydroxy-gliclazide [extracellular]. excretion of Methyl-hydroxy-gliclazide into bile, no gene assigned. PMID 1794262.
- Methyl-hydroxy-gliclazide [cytosol] <-> Methyl-hydroxy-gliclazide [extracellular]. excretion of Methyl-hydroxy-gliclazide into hepatic vein, no gene assigned. PMID 8825191.
- ATP + lovastatin-hydroxyacid form -> AMP + PPi + lovastatin lactone form in the cytosol. reconversion of open acid form to lactone form of lovastatin, no gene assigned. PMID 11560866, 7905377, 11950779.
- H2O + lovastatin lactone form -> H+ + lovastatin-hydroxyacid form in the cytosol. conversion of pro-durg lovastatin to active hydroxyacid form in hepatocytes (EC 3.1.1.2), encoded by PON3. PMID 9929499, 15772423, 1929403.
- ATP [cytosol] + H2O [cytosol] + lovastatin-hydroxyacid form [cytosol] -> ADP [cytosol] + H+ [cytosol] + Pi [cytosol] + lovastatin-hydroxyacid form [extracellular]. efflux of lovastatin acid by P-gp from the enterocytes into lumen (EC 3.6.3.44), encoded by ABCB1. PMID 20103563.
- lovastatin-hydroxyacid form [cytosol] <-> lovastatin-hydroxyacid form [endoplasmic reticulum]. LVSTACIDitr, no gene assigned.
- H+ + NADPH + O2 + lovastatin-hydroxyacid form -> H2O + NADP+ + 6'-beta-hydroxy-lovastatin-acid form in the endoplasmic reticulum. hydroxylation of lovastatin-hydroxyacid form to 6-beta-hydroxy-lovastatin-acid form (EC 1.14.13.-, 1.14.14.1), encoded by CYP3A5 or CYP2C8 or CYP3A4. PMID 15998357.
- H+ + NADPH + O2 + lovastatin-hydroxyacid form -> 2 H2O + NADP+ + 6'-exomethylene-lovastatin-acid form in the endoplasmic reticulum. hydroxylation of lovastatin-hydroxyacid form to 6-beta-hydroxy-lovastatin-acid form (EC 1.14.13.-, 1.14.14.1), encoded by CYP3A5 or CYP2C8 or CYP3A4. PMID 15998357.
- ATP [cytosol] + H2O [cytosol] + lovastatin lactone form [cytosol] -> ADP [cytosol] + H+ [cytosol] + Pi [cytosol] + lovastatin lactone form [extracellular]. efflux of lovastatin lactone by P-gp from the enterocytes into lumen (EC 3.6.3.44), encoded by ABCB1. PMID 20103563.
- lovastatin lactone form [extracellular] <-> lovastatin lactone form [cytosol]. uptake of lovastatin by enterocytes, no gene assigned. PMID 16714062.
- lovastatin lactone form [cytosol] <-> lovastatin lactone form [endoplasmic reticulum]. LVSTitr, no gene assigned.
- H+ + NADPH + O2 + lovastatin lactone form -> H2O + NADP+ + 3''-hydroxy-lovastatin lactone form in the endoplasmic reticulum. oxidation of lovastatin to 3-hydroxy-lovastatin in hepatocytes (EC 1.14.13.-, 1.14.14.1), encoded by CYP3A5 or CYP2C8 or CYP3A4. PMID 1929403, 15998357, 11029845.
- 3''-hydroxy-lovastatin lactone form [endoplasmic reticulum] <-> 3''-hydroxy-lovastatin lactone form [cytosol]. 3HLVSTitr, no gene assigned.
- H+ + NADPH + O2 + lovastatin lactone form -> H2O + NADP+ + 6'-beta-hydroxy-lovastatin lactone form in the endoplasmic reticulum. oxidation of lovastatin to 6-beta-hydroxy-lovastatin in hepatocytes (EC 1.14.13.-, 1.14.14.1), encoded by CYP3A5 or CYP2C8 or CYP3A4. PMID 1929403, 15998357, 11029845.
- H+ + NADPH + O2 + lovastatin lactone form -> 2 H2O + NADP+ + 6'-exomethylene-lovastatin lactone form in the endoplasmic reticulum. oxidation of lovastatin to 6-exomethylene-lovastatin in hepatocytes (EC 1.14.13.-, 1.14.14.1), encoded by CYP3A5 or CYP2C8 or CYP3A4. PMID 1929403, 15998357, 11029845.
- Midazolam-glucuronide [cytosol] <-> Midazolam-glucuronide [extracellular]. efflux of midazolam-glucuronide into hepatic vein, no gene assigned. PMID 18256203, 7199324.
- Midazolam [extracellular] <-> Midazolam [cytosol]. uptake of midazolam by enterocytes, no gene assigned. PMID 17498391.
- ATP [cytosol] + H2O [cytosol] + Midazolam [cytosol] -> ADP [cytosol] + H+ [cytosol] + Pi [cytosol] + Midazolam [extracellular]. efflux of midazolam by P-gp from the enterocytes into lumen (EC 3.6.3.44), encoded by ABCB1. PMID 12751631.
- Midazolam [cytosol] <-> Midazolam [endoplasmic reticulum]. MDZitr, no gene assigned.
- UDP-glucuronate + Midazolam -> UDP + Midazolam-glucuronide in the endoplasmic reticulum. MDZGLChr, no gene assigned.
- Midazolam-glucuronide [endoplasmic reticulum] <-> Midazolam-glucuronide [cytosol]. MDZGLCitr, no gene assigned.
- Tacrolimus [extracellular] <-> Tacrolimus [cytosol]. uptake of tacrolimus by enterocytes, no gene assigned. PMID 12676880.
- ATP [cytosol] + H2O [cytosol] + Tacrolimus [cytosol] -> ADP [cytosol] + H+ [cytosol] + Pi [cytosol] + Tacrolimus [extracellular]. efflux of tacrolimus into intestinal lumen by P-gp, encoded by ABCB1. https://link.springer.com/chapter/10.1007/978-1-4419-0840-7_2
- Tacrolimus [cytosol] <-> Tacrolimus [endoplasmic reticulum]. TACRitr, no gene assigned.

Subsystem: Drug metabolism